Phenylalanine metabolism in Carnobacterium maltaromaticum
Subsystem of Carnobacterium_maltaromaticum_S42_bc37_testmultiplegenomes (TheMEMOLab/SalmonMicrobialGenomeAtlas_SMGA), a genome-scale metabolic model of Carnobacterium maltaromaticum. It holds 13 reactions and 23 genes.

reaction | equation | compartment | EC | gene rule | PMID
DDPA: 3-deoxy-D-arabino-heptulosonate 7-phosphate synthetase | D-Erythrose 4-phosphate + H2O + Phosphoenolpyruvate => 2-Dehydro-3-deoxy-D-arabino-heptonate 7-phosphate + phosphate | cytosol | 2.5.1.54 | Carnobacterium_maltaromaticum_S42_bc37__testmultiplegenomes.RAST.CDS.298 or Carnobacterium_maltaromaticum_S42_bc37__testmultiplegenomes.RAST.CDS.297 | -
DHQS: 3-dehydroquinate synthase | 2-Dehydro-3-deoxy-D-arabino-heptonate 7-phosphate => 3-Dehydroquinate + phosphate | cytosol | 4.2.3.4 | Carnobacterium_maltaromaticum_S42_bc37__testmultiplegenomes.RAST.CDS.299 or Carnobacterium_maltaromaticum_S42_bc37__testmultiplegenomes.RAST.CDS.300 | -
DHQTi: 3-dehydroquinate dehydratase, irreversible | 3-Dehydroquinate => 3-Dehydroshikimate + H2O | cytosol | 4.2.1.10 | Carnobacterium_maltaromaticum_S42_bc37__testmultiplegenomes.RAST.CDS.3277 | -
SHK3Dr: shikimate dehydrogenase | 3-Dehydroshikimate + H+ + NADPH <=> NADP+ + Shikimate | cytosol | 1.1.1.25, 1.1.1.282 | Carnobacterium_maltaromaticum_S42_bc37__testmultiplegenomes.RAST.CDS.295 or Carnobacterium_maltaromaticum_S42_bc37__testmultiplegenomes.RAST.CDS.3279 or Carnobacterium_maltaromaticum_S42_bc37__testmultiplegenomes.RAST.CDS.296 or Carnobacterium_maltaromaticum_S42_bc37__testmultiplegenomes.RAST.CDS.294 or Carnobacterium_maltaromaticum_S42_bc37__testmultiplegenomes.RAST.CDS.3280 | -
SHK3OR: shikimate:NAD+ 3-oxidoreductase | NAD+ + Shikimate <=> 3-Dehydroshikimate + H+ + NADH | cytosol | - | Carnobacterium_maltaromaticum_S42_bc37__testmultiplegenomes.RAST.CDS.295 or Carnobacterium_maltaromaticum_S42_bc37__testmultiplegenomes.RAST.CDS.3279 or Carnobacterium_maltaromaticum_S42_bc37__testmultiplegenomes.RAST.CDS.294 or Carnobacterium_maltaromaticum_S42_bc37__testmultiplegenomes.RAST.CDS.296 or Carnobacterium_maltaromaticum_S42_bc37__testmultiplegenomes.RAST.CDS.3280 | -
SHKK: shikimate kinase | ATP + Shikimate => ADP + H+ + Shikimate 5-phosphate | cytosol | 2.7.1.71 | Carnobacterium_maltaromaticum_S42_bc37__testmultiplegenomes.RAST.CDS.307 | -
PSCVT: 3-phosphoshikimate 1-carboxyvinyltransferase | Phosphoenolpyruvate + Shikimate 5-phosphate <=> 5-O-(1-Carboxyvinyl)-3-phosphoshikimate + phosphate | cytosol | 2.5.1.19 | Carnobacterium_maltaromaticum_S42_bc37__testmultiplegenomes.RAST.CDS.305 or Carnobacterium_maltaromaticum_S42_bc37__testmultiplegenomes.RAST.CDS.304 or Carnobacterium_maltaromaticum_S42_bc37__testmultiplegenomes.RAST.CDS.306 | -
CHORS: chorismate synthase | 5-O-(1-Carboxyvinyl)-3-phosphoshikimate => chorismate + phosphate | cytosol | 4.2.3.5 | Carnobacterium_maltaromaticum_S42_bc37__testmultiplegenomes.RAST.CDS.301 | -
CHORM: chorismate mutase | chorismate => Prephenate | cytosol | 5.4.99.5 | Carnobacterium_maltaromaticum_S42_bc37__testmultiplegenomes.RAST.CDS.331 or Carnobacterium_maltaromaticum_S42_bc37__testmultiplegenomes.RAST.CDS.308 | -
PPNDH: prephenate dehydratase | H+ + Prephenate => CO2 + H2O + keto-phenylpyruvate | cytosol | 4.2.1.51, 4.2.1.91 | Carnobacterium_maltaromaticum_S42_bc37__testmultiplegenomes.RAST.CDS.331 or Carnobacterium_maltaromaticum_S42_bc37__testmultiplegenomes.RAST.CDS.308 | -
PHETA1: Phenylalanine Transaminase | 2-Oxoglutarate + L-phenylalanine <=> L-glutamate + keto-phenylpyruvate | cytosol | 2.6.1.1, 2.6.1.5, 2.6.1.57 | Carnobacterium_maltaromaticum_S42_bc37__testmultiplegenomes.RAST.CDS.1842 or Carnobacterium_maltaromaticum_S42_bc37__testmultiplegenomes.RAST.CDS.1841 or Carnobacterium_maltaromaticum_S42_bc37__testmultiplegenomes.RAST.CDS.2313 or Carnobacterium_maltaromaticum_S42_bc37__testmultiplegenomes.RAST.CDS.376 or Carnobacterium_maltaromaticum_S42_bc37__testmultiplegenomes.RAST.CDS.375 or Carnobacterium_maltaromaticum_S42_bc37__testmultiplegenomes.RAST.CDS.2312 | -
QUI3OR: L-quinate:NADP+ 3-oxidoreductase | NADP+ + Quinate <=> 3-Dehydroquinate + H+ + NADPH | cytosol | - | Carnobacterium_maltaromaticum_S42_bc37__testmultiplegenomes.RAST.CDS.294 or Carnobacterium_maltaromaticum_S42_bc37__testmultiplegenomes.RAST.CDS.296 or Carnobacterium_maltaromaticum_S42_bc37__testmultiplegenomes.RAST.CDS.3280 or Carnobacterium_maltaromaticum_S42_bc37__testmultiplegenomes.RAST.CDS.3279 or Carnobacterium_maltaromaticum_S42_bc37__testmultiplegenomes.RAST.CDS.295 | -
QUI5OR: Quinate:NAD+ 5-oxidoreductase | NAD+ + Quinate <=> 3-Dehydroquinate + H+ + NADH | cytosol | - | Carnobacterium_maltaromaticum_S42_bc37__testmultiplegenomes.RAST.CDS.295 or Carnobacterium_maltaromaticum_S42_bc37__testmultiplegenomes.RAST.CDS.3280 or Carnobacterium_maltaromaticum_S42_bc37__testmultiplegenomes.RAST.CDS.294 or Carnobacterium_maltaromaticum_S42_bc37__testmultiplegenomes.RAST.CDS.296 or Carnobacterium_maltaromaticum_S42_bc37__testmultiplegenomes.RAST.CDS.3279 | -

Genes: Carnobacterium_maltaromaticum_S42_bc37__testmultiplegenomes.RAST.CDS.331, Carnobacterium_maltaromaticum_S42_bc37__testmultiplegenomes.RAST.CDS.308, Carnobacterium_maltaromaticum_S42_bc37__testmultiplegenomes.RAST.CDS.301, Carnobacterium_maltaromaticum_S42_bc37__testmultiplegenomes.RAST.CDS.298, Carnobacterium_maltaromaticum_S42_bc37__testmultiplegenomes.RAST.CDS.297, Carnobacterium_maltaromaticum_S42_bc37__testmultiplegenomes.RAST.CDS.299, Carnobacterium_maltaromaticum_S42_bc37__testmultiplegenomes.RAST.CDS.300, Carnobacterium_maltaromaticum_S42_bc37__testmultiplegenomes.RAST.CDS.3277, Carnobacterium_maltaromaticum_S42_bc37__testmultiplegenomes.RAST.CDS.1842, Carnobacterium_maltaromaticum_S42_bc37__testmultiplegenomes.RAST.CDS.1841, Carnobacterium_maltaromaticum_S42_bc37__testmultiplegenomes.RAST.CDS.2313, Carnobacterium_maltaromaticum_S42_bc37__testmultiplegenomes.RAST.CDS.376, Carnobacterium_maltaromaticum_S42_bc37__testmultiplegenomes.RAST.CDS.375, Carnobacterium_maltaromaticum_S42_bc37__testmultiplegenomes.RAST.CDS.2312, Carnobacterium_maltaromaticum_S42_bc37__testmultiplegenomes.RAST.CDS.305, Carnobacterium_maltaromaticum_S42_bc37__testmultiplegenomes.RAST.CDS.304, Carnobacterium_maltaromaticum_S42_bc37__testmultiplegenomes.RAST.CDS.306, Carnobacterium_maltaromaticum_S42_bc37__testmultiplegenomes.RAST.CDS.294, Carnobacterium_maltaromaticum_S42_bc37__testmultiplegenomes.RAST.CDS.296, Carnobacterium_maltaromaticum_S42_bc37__testmultiplegenomes.RAST.CDS.3280, Carnobacterium_maltaromaticum_S42_bc37__testmultiplegenomes.RAST.CDS.3279, Carnobacterium_maltaromaticum_S42_bc37__testmultiplegenomes.RAST.CDS.295, Carnobacterium_maltaromaticum_S42_bc37__testmultiplegenomes.RAST.CDS.307